Path2Models BMID000000140553: Pentose phosphate pathway
Organism: Bacillus megaterium (strain ATCC 12872 / QMB1551)
33 reactions and 85 genes.
The model assigns no subsystems; reactions are grouped by the KEGG pathway of their KEGG reaction, so a group may be only a fragment of its pathway. Arrows are two-way because the pipeline did not curate directions.

reaction | equation | compartment | EC | gene rule | PMID
MNXR2184_i: D-fructose-1,6-bisphosphate D-glyceraldehyde-3-phosphate-lyase (glycerone-phosphate-forming) | D-fructofuranose 1,6-bisphosphate(4-) <-> D-glyceraldehyde 3-phosphate + glycerone phosphate | intracellular | 4.1.2.13 | BMQ_5175 or MetaCyc_GHSY_3474_MONOMER or MetaCyc_GHSY_5175_MONOMER | -
MNXR6972_i: D-glyceraldehyde 3-phosphate:NADP+ oxidoreductase | H2O + NADP(+) + D-glyceraldehyde 3-phosphate <-> 2 H(+) + 3-phospho-D-glycerate + NADPH | intracellular | 1.2.1.9 | BMQ_1851 | -
MNXR1488_i: 2-dehydro-3-deoxy-D-gluconate-6-phosphate D-glyceraldehyde-3-phosphate-lyase | pyruvate + D-glyceraldehyde 3-phosphate <-> 2-dehydro-3-deoxy-6-phosphonato-D-gluconate(3-) | intracellular | 4.1.2.-, 4.1.2.14 | BMQ_2944 or BMQ_3633 | -
MNXR1485_i: ATP:2-dehydro-3-deoxy-D-gluconate 6-phosphotransferase | H(+) + 2-dehydro-3-deoxy-6-phosphonato-D-gluconate(3-) + ADP <-> ATP + 2-dehydro-3-deoxy-D-gluconate | intracellular | 2.7.1.45 | BMQ_1509 or BMQ_2946 or BMQ_3634 or MetaCyc_GHSY_1509_MONOMER or MetaCyc_GHSY_2946_MONOMER or MetaCyc_GHSY_3634_MONOMER | -
MNXR1794_i: 2-deoxy-D-ribose-5-phosphate acetaldehyde-lyase (D-glyceraldehyde-3-phosphate-forming) | D-glyceraldehyde 3-phosphate + acetaldehyde <-> 2-deoxy-D-ribofuranose 5-phosphate(2-) | intracellular | 4.1.2.4 | BMQ_2779 or MetaCyc_GHSY_2779_MONOMER | -
MNXR34453_i: R02750 | H(+) + 2-deoxy-D-ribofuranose 5-phosphate(2-) + ADP <-> ATP + Deoxyribose | intracellular | 2.7.1.15 | BMQ_0922 | -
MNXR4396_i: 2-deoxy-D-ribose 1-phosphate 1,5-phosphomutase | 2-deoxy-alpha-D-ribose 1-phosphate(2-) <-> 2-deoxy-D-ribofuranose 5-phosphate(2-) | intracellular | 5.4.2.7 | BMQ_4396 or MetaCyc_GHSY_4396_MONOMER | -
MNXR56324_i: Sedoheptulose-7-phosphate:D-glyceraldehyde-3-phosphate glycolaldehyde transferase | sedoheptulose 7-phosphate(2-) + D-glyceraldehyde 3-phosphate <-> D-xylulose 5-phosphate(2-) + D-ribose 5-phosphate | intracellular | 2.2.1.1 | BMQ_1643 or BMQ_1644 or BMQ_3261 or BMQ_4088 or MetaCyc_GHSY_1643_MONOMER or MetaCyc_GHSY_1644_MONOMER or MetaCyc_GHSY_3261_MONOMER or MetaCyc_GHSY_4088_MONOMER | -
MNXR55861_i: ATP:D-ribose-5-phosphate diphosphotransferase | H(+) + AMP + 5-phosphoribosyl diphosphate <-> ATP + D-ribose 5-phosphate | intracellular | 2.7.6.1 | BMQ_0070 or MetaCyc_GHSY_70_MONOMER | -
MNXR55844_i: D-Ribose 1,5-phosphomutase | alpha-D-ribose 1-phosphate(2-) <-> D-ribose 5-phosphate | intracellular | 5.4.2.2, 5.4.2.7 | BMQ_4396 or BMQ_0533 or MetaCyc_GHSY_4396_MONOMER | -
MNXR57089_i: ATP:D-ribose 5-phosphotransferase | H(+) + ADP + D-ribose 5-phosphate <-> ATP + beta-D-ribose | intracellular | 2.7.1.15 | BMQ_0922 | -
MNXR55894_i: D-ribose-5-phosphate aldose-ketose-isomerase | D-ribulose 5-phosphate(2-) <-> D-ribose 5-phosphate | intracellular | 5.3.1.20, 5.3.1.6 | BMQ_1026 or BMQ_1649 or BMQ_5162 or MetaCyc_GHSY_1026_MONOMER or MetaCyc_GHSY_1649_MONOMER or MetaCyc_GHSY_5162_MONOMER | -
MNXR4653_i: D-Ribulose-5-phosphate 3-epimerase | D-xylulose 5-phosphate(2-) <-> D-ribulose 5-phosphate(2-) | intracellular | 5.1.3.1 | BMQ_4233 or MetaCyc_GHSY_4233_MONOMER | -
MNXR2793_i: 6-phospho-D-gluconate:NADP+ 2-oxidoreductase (decarboxylating) | CO(2) + D-ribulose 5-phosphate(2-) + NADPH <-> 6-phosphonatooxy-D-gluconate + NADP(+) | intracellular | 1.1.1.-, 1.1.1.44 | BMQ_0752 or BMQ_3260 or BMQ_5211 or MetaCyc_GHSY_5211_MONOMER or MetaCyc_GHSY_752_MONOMER or MetaCyc_GHSY_1336_MONOMER or MetaCyc_GHSY_3260_MONOMER | -
MNXR4190_i: 6-Phospho-D-glucono-1,5-lactone lactonohydrolase | H2O + 6-O-phosphono-D-glucono-1,5-lactone <-> H(+) + 6-phosphonatooxy-D-gluconate | intracellular | 3.1.1.31 | BMQ_0309 or MetaCyc_GHSY_1536_MONOMER | -
MNXR2794_i: ATP:D-Gluconate 6-phosphotransferase | H(+) + 6-phosphonatooxy-D-gluconate + ADP <-> ATP + D-gluconate | intracellular | 2.7.1.12 | BMQ_0753 or MetaCyc_GHSY_753_MONOMER | -
MNXR6884_i: D-gluconate:NADP+ 2-oxidoreductase | H(+) + 2-dehydro-D-gluconate + NADPH <-> D-gluconate + NADP(+) | intracellular | 1.1.1.215 | MetaCyc_GHSY_4977_MONOMER | -
MNXR5689_i: D-Glucono-1,5-lactone lactonohydrolase | H2O + D-glucono-1,5-lactone <-> H(+) + D-gluconate | intracellular | 3.1.1.17 | MetaCyc_GHSY_2415_MONOMER | -
MNXR2456_i: D-glucose-6-phosphate:NADP+ 1-oxidoreductase | H(+) + 6-O-phosphono-D-glucono-1,5-lactone + NADPH <-> NADP(+) + beta-D-glucose 6-phosphate(2-) | intracellular | 1.1.1.49 | BMQ_1958 or BMQ_5210 or MetaCyc_GHSY_1536_MONOMER or MetaCyc_GHSY_1958_MONOMER or MetaCyc_GHSY_3262_MONOMER or MetaCyc_GHSY_5210_MONOMER | -
MNXR6501_i: alpha-D-Glucose 6-phosphate ketol-isomerase | alpha-D-glucose 6-phosphate(2-) <-> beta-D-glucose 6-phosphate(2-) | intracellular | 5.1.3.15, 5.3.1.9 | BMQ_4937 | -
MNXR6068_i: beta-D-Glucose:NADP+ 1-oxoreductase | H(+) + D-glucono-1,5-lactone + NADPH <-> beta-D-glucose + NADP(+) | intracellular | 1.1.1.119, 1.1.1.47 | BMQ_0838 or BMQ_1051 or BMQ_3371 or MetaCyc_GHSY_838_MONOMER or MetaCyc_GHSY_1051_MONOMER or MetaCyc_GHSY_3371_MONOMER | -
MNXR14840_i: beta-D-Glucose:NAD+ 1-oxoreductase | H(+) + NADH(2-) + D-glucono-1,5-lactone <-> beta-D-glucose + NAD(+) | intracellular | 1.1.1.118, 1.1.1.47 | BMQ_0838 or BMQ_1051 or BMQ_3371 | -
MNXR6933_i: beta-D-Glucose:oxygen 1-oxidoreductase | beta-D-glucose + dioxygen <-> hydrogen peroxide + D-glucono-1,5-lactone | intracellular | 1.1.3.4, 1.1.3.5 | BMQ_0838 or BMQ_1051 or BMQ_3371 | -
MNXR5933_i: D-arabino-hex-3-ulose-6-phosphate formaldehyde-lyase (D-ribulose-5-phosphate-forming) | D-ribulose 5-phosphate(2-) + formaldehyde <-> D-arabino-hex-3-ulose 6-phosphate(2-) | intracellular | 4.1.2.-, 4.1.2.43 | BMQ_0891 or BMQ_1538 or BMQ_2942 or MetaCyc_GHSY_891_MONOMER or MetaCyc_GHSY_1538_MONOMER or MetaCyc_GHSY_2942_MONOMER | -
MNXR36673_i: D-arabino-hex-3-ulose-6-phosphate isomerase | beta-D-fructofuranose 6-phosphate(2-) <-> D-arabino-hex-3-ulose 6-phosphate(2-) | intracellular | 5.3.1.27 | BMQ_0890 or BMQ_2941 or MetaCyc_GHSY_890_MONOMER | -
MNXR35646_i: D-Fructose 6-phosphate:D-glyceraldehyde-3-phosphate glycolaldehyde transferase | D-xylulose 5-phosphate(2-) + D-erythrose 4-phosphate(2-) <-> D-glyceraldehyde 3-phosphate + beta-D-fructofuranose 6-phosphate(2-) | intracellular | 2.2.1.1 | BMQ_1643 or BMQ_1644 or BMQ_3261 or BMQ_4088 or MetaCyc_GHSY_1643_MONOMER or MetaCyc_GHSY_1644_MONOMER or MetaCyc_GHSY_3261_MONOMER or MetaCyc_GHSY_4088_MONOMER | -
MNXR35645_i: sedoheptulose-7-phosphate:D-glyceraldehyde-3-phosphate glyceronetransferase | D-erythrose 4-phosphate(2-) + beta-D-fructofuranose 6-phosphate(2-) <-> sedoheptulose 7-phosphate(2-) + D-glyceraldehyde 3-phosphate | intracellular | 2.2.1.2 | BMQ_1854 or BMQ_5174 or MetaCyc_GHSY_1854_MONOMER or MetaCyc_GHSY_2328_MONOMER or MetaCyc_GHSY_3259_MONOMER or MetaCyc_GHSY_3648_MONOMER or MetaCyc_GHSY_5174_MONOMER | -
MNXR5894_i: D-Xylulose 5-phosphate D-glyceraldehyde-3-phosphate-lyase (adding phosphate; acetyl-phosphate-forming) | H2O + acetyl phosphate(2-) + D-glyceraldehyde 3-phosphate <-> D-xylulose 5-phosphate(2-) + phosphate | intracellular | 4.1.2.22, 4.1.2.9 | - | -
MNXR39694_i: ATP:D-fructose-6-phosphate 1-phosphotransferase | H(+) + D-fructofuranose 1,6-bisphosphate(4-) + ADP <-> ATP + beta-D-fructofuranose 6-phosphate(2-) | intracellular | 2.7.1.11 | BMQ_1648 or BMQ_3992 or BMQ_3396 or MetaCyc_GHSY_1648_MONOMER or MetaCyc_GHSY_3992_MONOMER | -
MNXR39683_i: D-Fructose-1,6-bisphosphate 1-phosphohydrolase | H2O + D-fructofuranose 1,6-bisphosphate(4-) <-> beta-D-fructofuranose 6-phosphate(2-) + phosphate | intracellular | 3.1.3.11 | BMQ_3396 or BMQ_1648 or BMQ_3992 or MetaCyc_GHSY_3396_MONOMER | -
MNXR35757_i: alpha-D-Glucose 6-phosphate ketol-isomerase | beta-D-fructofuranose 6-phosphate(2-) <-> alpha-D-glucose 6-phosphate(2-) | intracellular | 5.3.1.9 | BMQ_4937 or MetaCyc_GHSY_4937_MONOMER | -
MNXR39702_i: ADP:D-fructose-6-phosphate 1-phosphotransferase | H(+) + AMP + D-fructofuranose 1,6-bisphosphate(4-) <-> ADP + beta-D-fructofuranose 6-phosphate(2-) | intracellular | 2.7.1.146 | BMQ_1648 or BMQ_3396 or BMQ_3992 | -
MNXR2757_i: ATP:(R)-glycerate 2-phosphotransferase | H(+) + 2-phospho-D-glycerate + ADP <-> D-glycerate + ATP | intracellular | 2.7.1.165, 2.7.1.31 | MetaCyc_GHSY_2761_MONOMER | -

Genes: BMQ_5175, MetaCyc_GHSY_3474_MONOMER, MetaCyc_GHSY_5175_MONOMER, BMQ_1648, BMQ_3992, BMQ_3396, MetaCyc_GHSY_1648_MONOMER, MetaCyc_GHSY_3992_MONOMER, MetaCyc_GHSY_3396_MONOMER, BMQ_4937, MetaCyc_GHSY_4937_MONOMER, BMQ_1851, BMQ_2944, BMQ_3633, BMQ_0922, BMQ_4396, MetaCyc_GHSY_4396_MONOMER, BMQ_2779, MetaCyc_GHSY_2779_MONOMER, BMQ_0070, MetaCyc_GHSY_70_MONOMER, BMQ_0533, BMQ_1643, BMQ_1644, BMQ_3261, BMQ_4088, MetaCyc_GHSY_1643_MONOMER, MetaCyc_GHSY_1644_MONOMER, MetaCyc_GHSY_3261_MONOMER, MetaCyc_GHSY_4088_MONOMER, BMQ_1026, BMQ_1649, BMQ_5162, MetaCyc_GHSY_1026_MONOMER, MetaCyc_GHSY_1649_MONOMER, MetaCyc_GHSY_5162_MONOMER, BMQ_4233, MetaCyc_GHSY_4233_MONOMER, BMQ_0752, BMQ_3260, BMQ_5211, MetaCyc_GHSY_5211_MONOMER, MetaCyc_GHSY_752_MONOMER, MetaCyc_GHSY_1336_MONOMER, MetaCyc_GHSY_3260_MONOMER, BMQ_0309, MetaCyc_GHSY_1536_MONOMER, BMQ_1958, BMQ_5210, MetaCyc_GHSY_1958_MONOMER, MetaCyc_GHSY_3262_MONOMER, MetaCyc_GHSY_5210_MONOMER, BMQ_1509, BMQ_2946, BMQ_3634, MetaCyc_GHSY_1509_MONOMER, MetaCyc_GHSY_2946_MONOMER, MetaCyc_GHSY_3634_MONOMER, BMQ_0753, MetaCyc_GHSY_753_MONOMER, BMQ_0838, BMQ_1051, BMQ_3371, MetaCyc_GHSY_838_MONOMER, MetaCyc_GHSY_1051_MONOMER, MetaCyc_GHSY_3371_MONOMER, BMQ_1854, BMQ_5174, MetaCyc_GHSY_1854_MONOMER, MetaCyc_GHSY_2328_MONOMER, MetaCyc_GHSY_3259_MONOMER, MetaCyc_GHSY_3648_MONOMER, MetaCyc_GHSY_5174_MONOMER, BMQ_0891, BMQ_1538, BMQ_2942, MetaCyc_GHSY_891_MONOMER, MetaCyc_GHSY_1538_MONOMER, MetaCyc_GHSY_2942_MONOMER, BMQ_0890, BMQ_2941, MetaCyc_GHSY_890_MONOMER, MetaCyc_GHSY_4977_MONOMER, MetaCyc_GHSY_2415_MONOMER, MetaCyc_GHSY_2761_MONOMER